One subsystem of The Consensus Genome-Scale Metabolic Model of Yeast (saranicolesousa/S4WC), a genome-scale metabolic model of Saccharomyces cerevisiae S288C: 213 reactions and 31 genes (part 2 of 2).

110. phosphatidylinositol 4-kinase (1-16:1, 2-18:1), Golgi membrane, EC 2.7.1.67
   H+ + ATP + 1-phosphatidyl-1D-myo-inositol (1-16:1, 2-18:1) => ADP + 1-phosphatidyl-1D-myo-inositol 4-phosphate (1-16:1, 2-18:1)  (Golgi membrane)
   Genes: FRQ1 [YDR373W] and PIK1 [YNL267W]
   Evidence: PMID 22345606
   Note: model.S(1640,1525) curated (PR #222)

111. PI 4-P phosphatase (1-16:1, 2-18:1), Golgi membrane, EC 3.1.3.-
   H2O + 1-phosphatidyl-1D-myo-inositol 4-phosphate (1-16:1, 2-18:1) => phosphate + 2 H+ + 1-phosphatidyl-1D-myo-inositol (1-16:1, 2-18:1)  (Golgi membrane)
   Genes: SAC1 [YKL212W]
   Evidence: PMID 22345606
   Note: model.S(1640,1847) curated (PR #222)

112. PI 3-P phosphatase (1-18:0, 2-18:1), Golgi membrane, EC 3.1.3.-
   H2O + 1-phosphatidyl-1D-myo-inositol 3-phosphate (1-18:0, 2-18:1) => phosphate + 2 H+ + 1-phosphatidyl-1D-myo-inositol (1-18:0, 2-18:1)  (Golgi membrane)
   Genes: SAC1 [YKL212W]
   Evidence: PMID 22345606
   Note: model.S(1640,1816) curated (PR #222)

113. phosphatidylinositol 4-kinase (1-18:0, 2-18:1), Golgi membrane, EC 2.7.1.67
   H+ + ATP + 1-phosphatidyl-1D-myo-inositol (1-18:0, 2-18:1) => ADP + 1-phosphatidyl-1D-myo-inositol 4-phosphate (1-18:0, 2-18:1)  (Golgi membrane)
   Genes: FRQ1 [YDR373W] and PIK1 [YNL267W]
   Evidence: PMID 22345606
   Note: model.S(1640,1526) curated (PR #222)

114. PI 4-P phosphatase (1-18:0, 2-18:1), Golgi membrane, EC 3.1.3.-
   H2O + 1-phosphatidyl-1D-myo-inositol 4-phosphate (1-18:0, 2-18:1) => phosphate + 2 H+ + 1-phosphatidyl-1D-myo-inositol (1-18:0, 2-18:1)  (Golgi membrane)
   Genes: SAC1 [YKL212W]
   Evidence: PMID 22345606
   Note: model.S(1640,1848) curated (PR #222)

115. PI 3-P phosphatase (1-18:1, 2-18:1), Golgi membrane, EC 3.1.3.-
   H2O + 1-phosphatidyl-1D-myo-inositol 3-phosphate (1-18:1, 2-18:1) => phosphate + 2 H+ + 1-phosphatidyl-1D-myo-inositol (1-18:1, 2-18:1)  (Golgi membrane)
   Genes: SAC1 [YKL212W]
   Evidence: PMID 22345606
   Note: model.S(1640,1817) curated (PR #222)

116. phosphatidylinositol 4-kinase (1-18:1, 2-18:1), Golgi membrane, EC 2.7.1.67
   H+ + ATP + 1-phosphatidyl-1D-myo-inositol (1-18:1, 2-18:1) => ADP + 1-phosphatidyl-1D-myo-inositol 4-phosphate (1-18:1, 2-18:1)  (Golgi membrane)
   Genes: FRQ1 [YDR373W] and PIK1 [YNL267W]
   Evidence: PMID 22345606
   Note: model.S(1640,1527) curated (PR #222)

117. PI 4-P phosphatase (1-18:1, 2-18:1), Golgi membrane, EC 3.1.3.-
   H2O + 1-phosphatidyl-1D-myo-inositol 4-phosphate (1-18:1, 2-18:1) => phosphate + 2 H+ + 1-phosphatidyl-1D-myo-inositol (1-18:1, 2-18:1)  (Golgi membrane)
   Genes: SAC1 [YKL212W]
   Evidence: PMID 22345606
   Note: model.S(1640,1849) curated (PR #222)

118. PI 3,5-P2 phosphatase (1-16:0, 2-16:1), cell envelope, EC 3.1.3.-, 3.1.3.36
   H2O + 1-phosphatidyl-1D-myo-inositol 3,5-bisphosphate (1-16:0, 2-16:1) => 2 H+ + 1-phosphatidyl-1D-myo-inositol 3-phosphate (1-16:0, 2-16:1) + phosphate  (cell envelope)
   Genes: INP52 [YNL106C] or INP53 [YOR109W]
   Evidence: PMID 22345606
   Note: model.S(600,1850) curated (PR #222)

119. PI 3-P phosphatase (1-16:0, 2-16:1), cell envelope, EC 3.1.3.-, 3.1.3.36
   H2O + 1-phosphatidyl-1D-myo-inositol 3-phosphate (1-16:0, 2-16:1) => 2 H+ + 1-phosphatidyl-1D-myo-inositol (1-16:0, 2-16:1) + phosphate  (cell envelope)
   Genes: INP52 [YNL106C] or INP53 [YOR109W]
   Evidence: PMID 22345606
   Note: model.S(600,1786) curated (PR #222)

120. phosphatidylinositol 4-kinase (1-16:0, 2-16:1), cell envelope, EC 2.7.1.67
   H+ + ATP + 1-phosphatidyl-1D-myo-inositol (1-16:0, 2-16:1) => ADP + 1-phosphatidyl-1D-myo-inositol 4-phosphate (1-16:0, 2-16:1)  (cell envelope)
   Genes: LSB6 [YJL100W] or STT4 [YLR305C]
   Evidence: PMID 22345606
   Note: model.S(600,1504) curated (PR #222)

121. PI 4-P 5-kinase (1-16:0, 2-16:1), cell envelope, EC 2.7.1.68
   H+ + ATP + 1-phosphatidyl-1D-myo-inositol 4-phosphate (1-16:0, 2-16:1) => ADP + 1-phosphatidyl-1D-myo-inositol 4,5-bisphosphate (1-16:0, 2-16:1)  (cell envelope)
   Genes: MSS4 [YDR208W]
   Evidence: PMID 22345606
   Note: model.S(600,1552) curated (PR #222)

122. PI 4,5-P2 phosphatase (1-16:0, 2-16:1), cell envelope, EC 3.1.3.-, 3.1.3.36
   1-phosphatidyl-1D-myo-inositol 4,5-bisphosphate (1-16:0, 2-16:1) + H2O => 2 H+ + 1-phosphatidyl-1D-myo-inositol 4-phosphate (1-16:0, 2-16:1) + phosphate  (cell envelope)
   Genes: INP51 [YIL002C] or INP52 [YNL106C] or INP53 [YOR109W]
   Evidence: PMID 22345606
   Note: model.S(600,1866) curated (PR #222)

123. PI 4-P phosphatase (1-16:0, 2-16:1), cell envelope, EC 3.1.3.-, 3.1.3.36
   1-phosphatidyl-1D-myo-inositol 4-phosphate (1-16:0, 2-16:1) + H2O => 2 H+ + 1-phosphatidyl-1D-myo-inositol (1-16:0, 2-16:1) + phosphate  (cell envelope)
   Genes: INP52 [YNL106C] or INP53 [YOR109W]
   Evidence: PMID 22345606
   Note: model.S(600,1818) curated (PR #222)

124. PI 3,5-P2 phosphatase (1-16:1, 2-16:1), cell envelope, EC 3.1.3.-, 3.1.3.36
   H2O + 1-phosphatidyl-1D-myo-inositol 3,5-bisphosphate (1-16:1, 2-16:1) => 2 H+ + phosphate + 1-phosphatidyl-1D-myo-inositol 3-phosphate (1-16:1, 2-16:1)  (cell envelope)
   Genes: INP52 [YNL106C] or INP53 [YOR109W]
   Evidence: PMID 22345606
   Note: model.S(600,1851) curated (PR #222)

125. PI 3-P phosphatase (1-16:1, 2-16:1), cell envelope, EC 3.1.3.-, 3.1.3.36
   H2O + 1-phosphatidyl-1D-myo-inositol 3-phosphate (1-16:1, 2-16:1) => 2 H+ + 1-phosphatidyl-1D-myo-inositol (1-16:1, 2-16:1) + phosphate  (cell envelope)
   Genes: INP52 [YNL106C] or INP53 [YOR109W]
   Evidence: PMID 22345606
   Note: model.S(600,1787) curated (PR #222)

126. phosphatidylinositol 4-kinase (1-16:1, 2-16:1), cell envelope, EC 2.7.1.67
   H+ + ATP + 1-phosphatidyl-1D-myo-inositol (1-16:1, 2-16:1) => ADP + 1-phosphatidyl-1D-myo-inositol 4-phosphate (1-16:1, 2-16:1)  (cell envelope)
   Genes: LSB6 [YJL100W] or STT4 [YLR305C]
   Evidence: PMID 22345606
   Note: model.S(600,1505) curated (PR #222)

127. PI 4-P 5-kinase (1-16:1, 2-16:1), cell envelope, EC 2.7.1.68
   H+ + ATP + 1-phosphatidyl-1D-myo-inositol 4-phosphate (1-16:1, 2-16:1) => ADP + 1-phosphatidyl-1D-myo-inositol 4,5-bisphosphate (1-16:1, 2-16:1)  (cell envelope)
   Genes: MSS4 [YDR208W]
   Evidence: PMID 22345606
   Note: model.S(600,1553) curated (PR #222)

128. PI 4,5-P2 phosphatase (1-16:1, 2-16:1), cell envelope, EC 3.1.3.-, 3.1.3.36
   1-phosphatidyl-1D-myo-inositol 4,5-bisphosphate (1-16:1, 2-16:1) + H2O => 2 H+ + 1-phosphatidyl-1D-myo-inositol 4-phosphate (1-16:1, 2-16:1) + phosphate  (cell envelope)
   Genes: INP51 [YIL002C] or INP52 [YNL106C] or INP53 [YOR109W]
   Evidence: PMID 22345606
   Note: model.S(600,1867) curated (PR #222)

129. PI 4-P phosphatase (1-16:1, 2-16:1), cell envelope, EC 3.1.3.-, 3.1.3.36
   1-phosphatidyl-1D-myo-inositol 4-phosphate (1-16:1, 2-16:1) + H2O => 2 H+ + 1-phosphatidyl-1D-myo-inositol (1-16:1, 2-16:1) + phosphate  (cell envelope)
   Genes: INP52 [YNL106C] or INP53 [YOR109W]
   Evidence: PMID 22345606
   Note: model.S(600,1819) curated (PR #222)

130. PI 3,5-P2 phosphatase (1-18:0, 2-16:1), cell envelope, EC 3.1.3.-, 3.1.3.36
   H2O + 1-phosphatidyl-1D-myo-inositol 3,5-bisphosphate (1-18:0, 2-16:1) => 2 H+ + phosphate + 1-phosphatidyl-1D-myo-inositol 3-phosphate (1-18:0, 2-16:1)  (cell envelope)
   Genes: INP52 [YNL106C] or INP53 [YOR109W]
   Evidence: PMID 22345606
   Note: model.S(600,1852) curated (PR #222)

131. PI 3-P phosphatase (1-18:0, 2-16:1), cell envelope, EC 3.1.3.-, 3.1.3.36
   H2O + 1-phosphatidyl-1D-myo-inositol 3-phosphate (1-18:0, 2-16:1) => 2 H+ + 1-phosphatidyl-1D-myo-inositol (1-18:0, 2-16:1) + phosphate  (cell envelope)
   Genes: INP52 [YNL106C] or INP53 [YOR109W]
   Evidence: PMID 22345606
   Note: model.S(600,1788) curated (PR #222)

132. phosphatidylinositol 4-kinase (1-18:0, 2-16:1), cell envelope, EC 2.7.1.67
   H+ + ATP + 1-phosphatidyl-1D-myo-inositol (1-18:0, 2-16:1) => ADP + 1-phosphatidyl-1D-myo-inositol 4-phosphate (1-18:0, 2-16:1)  (cell envelope)
   Genes: LSB6 [YJL100W] or STT4 [YLR305C]
   Evidence: PMID 22345606
   Note: model.S(600,1506) curated (PR #222)

133. PI 4-P 5-kinase (1-18:0, 2-16:1), cell envelope, EC 2.7.1.68
   H+ + ATP + 1-phosphatidyl-1D-myo-inositol 4-phosphate (1-18:0, 2-16:1) => ADP + 1-phosphatidyl-1D-myo-inositol 4,5-bisphosphate (1-18:0, 2-16:1)  (cell envelope)
   Genes: MSS4 [YDR208W]
   Evidence: PMID 22345606
   Note: model.S(600,1554) curated (PR #222)

134. PI 4,5-P2 phosphatase (1-18:0, 2-16:1), cell envelope, EC 3.1.3.-, 3.1.3.36
   1-phosphatidyl-1D-myo-inositol 4,5-bisphosphate (1-18:0, 2-16:1) + H2O => 2 H+ + 1-phosphatidyl-1D-myo-inositol 4-phosphate (1-18:0, 2-16:1) + phosphate  (cell envelope)
   Genes: INP51 [YIL002C] or INP52 [YNL106C] or INP53 [YOR109W]
   Evidence: PMID 22345606
   Note: model.S(600,1868) curated (PR #222)

135. PI 4-P phosphatase (1-18:0, 2-16:1), cell envelope, EC 3.1.3.-, 3.1.3.36
   1-phosphatidyl-1D-myo-inositol 4-phosphate (1-18:0, 2-16:1) + H2O => 2 H+ + 1-phosphatidyl-1D-myo-inositol (1-18:0, 2-16:1) + phosphate  (cell envelope)
   Genes: INP52 [YNL106C] or INP53 [YOR109W]
   Evidence: PMID 22345606
   Note: model.S(600,1820) curated (PR #222)

136. PI 3,5-P2 phosphatase (1-18:1, 2-16:1), cell envelope, EC 3.1.3.-, 3.1.3.36
   H2O + 1-phosphatidyl-1D-myo-inositol 3,5-bisphosphate (1-18:1, 2-16:1) => 2 H+ + phosphate + 1-phosphatidyl-1D-myo-inositol 3-phosphate (1-18:1, 2-16:1)  (cell envelope)
   Genes: INP52 [YNL106C] or INP53 [YOR109W]
   Evidence: PMID 22345606
   Note: model.S(600,1853) curated (PR #222)

137. PI 3-P phosphatase (1-18:1, 2-16:1), cell envelope, EC 3.1.3.-, 3.1.3.36
   H2O + 1-phosphatidyl-1D-myo-inositol 3-phosphate (1-18:1, 2-16:1) => 2 H+ + 1-phosphatidyl-1D-myo-inositol (1-18:1, 2-16:1) + phosphate  (cell envelope)
   Genes: INP52 [YNL106C] or INP53 [YOR109W]
   Evidence: PMID 22345606
   Note: model.S(600,1789) curated (PR #222)

138. phosphatidylinositol 4-kinase (1-18:1, 2-16:1), cell envelope, EC 2.7.1.67
   H+ + ATP + 1-phosphatidyl-1D-myo-inositol (1-18:1, 2-16:1) => ADP + 1-phosphatidyl-1D-myo-inositol 4-phosphate (1-18:1, 2-16:1)  (cell envelope)
   Genes: LSB6 [YJL100W] or STT4 [YLR305C]
   Evidence: PMID 22345606
   Note: model.S(600,1507) curated (PR #222)

139. PI 4-P 5-kinase (1-18:1, 2-16:1), cell envelope, EC 2.7.1.68
   H+ + ATP + 1-phosphatidyl-1D-myo-inositol 4-phosphate (1-18:1, 2-16:1) => ADP + 1-phosphatidyl-1D-myo-inositol 4,5-bisphosphate (1-18:1, 2-16:1)  (cell envelope)
   Genes: MSS4 [YDR208W]
   Evidence: PMID 22345606
   Note: model.S(600,1555) curated (PR #222)

140. PI 4,5-P2 phosphatase (1-18:1, 2-16:1), cell envelope, EC 3.1.3.-, 3.1.3.36
   1-phosphatidyl-1D-myo-inositol 4,5-bisphosphate (1-18:1, 2-16:1) + H2O => 2 H+ + 1-phosphatidyl-1D-myo-inositol 4-phosphate (1-18:1, 2-16:1) + phosphate  (cell envelope)
   Genes: INP51 [YIL002C] or INP52 [YNL106C] or INP53 [YOR109W]
   Evidence: PMID 22345606
   Note: model.S(600,1869) curated (PR #222)

141. PI 4-P phosphatase (1-18:1, 2-16:1), cell envelope, EC 3.1.3.-, 3.1.3.36
   1-phosphatidyl-1D-myo-inositol 4-phosphate (1-18:1, 2-16:1) + H2O => 2 H+ + 1-phosphatidyl-1D-myo-inositol (1-18:1, 2-16:1) + phosphate  (cell envelope)
   Genes: INP52 [YNL106C] or INP53 [YOR109W]
   Evidence: PMID 22345606
   Note: model.S(600,1821) curated (PR #222)

142. PI 3,5-P2 phosphatase (1-16:0, 2-18:1), cell envelope, EC 3.1.3.-, 3.1.3.36
   H2O + 1-phosphatidyl-1D-myo-inositol 3,5-bisphosphate (1-16:0, 2-18:1) => 2 H+ + phosphate + 1-phosphatidyl-1D-myo-inositol 3-phosphate (1-16:0, 2-18:1)  (cell envelope)
   Genes: INP52 [YNL106C] or INP53 [YOR109W]
   Evidence: PMID 22345606
   Note: model.S(600,1854) curated (PR #222)

143. PI 3-P phosphatase (1-16:0, 2-18:1), cell envelope, EC 3.1.3.-, 3.1.3.36
   H2O + 1-phosphatidyl-1D-myo-inositol 3-phosphate (1-16:0, 2-18:1) => 2 H+ + 1-phosphatidyl-1D-myo-inositol (1-16:0, 2-18:1) + phosphate  (cell envelope)
   Genes: INP52 [YNL106C] or INP53 [YOR109W]
   Evidence: PMID 22345606
   Note: model.S(600,1790) curated (PR #222)

144. phosphatidylinositol 4-kinase (1-16:0, 2-18:1), cell envelope, EC 2.7.1.67
   H+ + ATP + 1-phosphatidyl-1D-myo-inositol (1-16:0, 2-18:1) => ADP + 1-phosphatidyl-1D-myo-inositol 4-phosphate (1-16:0, 2-18:1)  (cell envelope)
   Genes: LSB6 [YJL100W] or STT4 [YLR305C]
   Evidence: PMID 22345606
   Note: model.S(600,1508) curated (PR #222)

145. PI 4-P 5-kinase (1-16:0, 2-18:1), cell envelope, EC 2.7.1.68
   H+ + ATP + 1-phosphatidyl-1D-myo-inositol 4-phosphate (1-16:0, 2-18:1) => ADP + 1-phosphatidyl-1D-myo-inositol 4,5-bisphosphate (1-16:0, 2-18:1)  (cell envelope)
   Genes: MSS4 [YDR208W]
   Evidence: PMID 22345606
   Note: model.S(600,1556) curated (PR #222)

146. PI 4,5-P2 phosphatase (1-16:0, 2-18:1), cell envelope, EC 3.1.3.-, 3.1.3.36
   1-phosphatidyl-1D-myo-inositol 4,5-bisphosphate (1-16:0, 2-18:1) + H2O => 2 H+ + 1-phosphatidyl-1D-myo-inositol 4-phosphate (1-16:0, 2-18:1) + phosphate  (cell envelope)
   Genes: INP51 [YIL002C] or INP52 [YNL106C] or INP53 [YOR109W]
   Evidence: PMID 22345606
   Note: model.S(600,1870) curated (PR #222)

147. PI 4-P phosphatase (1-16:0, 2-18:1), cell envelope, EC 3.1.3.-, 3.1.3.36
   1-phosphatidyl-1D-myo-inositol 4-phosphate (1-16:0, 2-18:1) + H2O => 2 H+ + 1-phosphatidyl-1D-myo-inositol (1-16:0, 2-18:1) + phosphate  (cell envelope)
   Genes: INP52 [YNL106C] or INP53 [YOR109W]
   Evidence: PMID 22345606
   Note: model.S(600,1822) curated (PR #222)

148. PI 3,5-P2 phosphatase (1-16:1, 2-18:1), cell envelope, EC 3.1.3.-, 3.1.3.36
   H2O + 1-phosphatidyl-1D-myo-inositol 3,5-bisphosphate (1-16:1, 2-18:1) => 2 H+ + phosphate + 1-phosphatidyl-1D-myo-inositol 3-phosphate (1-16:1, 2-18:1)  (cell envelope)
   Genes: INP52 [YNL106C] or INP53 [YOR109W]
   Evidence: PMID 22345606
   Note: model.S(600,1855) curated (PR #222)

149. PI 3-P phosphatase (1-16:1, 2-18:1), cell envelope, EC 3.1.3.-, 3.1.3.36
   H2O + 1-phosphatidyl-1D-myo-inositol 3-phosphate (1-16:1, 2-18:1) => 2 H+ + 1-phosphatidyl-1D-myo-inositol (1-16:1, 2-18:1) + phosphate  (cell envelope)
   Genes: INP52 [YNL106C] or INP53 [YOR109W]
   Evidence: PMID 22345606
   Note: model.S(600,1791) curated (PR #222)

150. phosphatidylinositol 4-kinase (1-16:1, 2-18:1), cell envelope, EC 2.7.1.67
   H+ + ATP + 1-phosphatidyl-1D-myo-inositol (1-16:1, 2-18:1) => ADP + 1-phosphatidyl-1D-myo-inositol 4-phosphate (1-16:1, 2-18:1)  (cell envelope)
   Genes: LSB6 [YJL100W] or STT4 [YLR305C]
   Evidence: PMID 22345606
   Note: model.S(600,1509) curated (PR #222)

151. PI 4-P 5-kinase (1-16:1, 2-18:1), cell envelope, EC 2.7.1.68
   H+ + ATP + 1-phosphatidyl-1D-myo-inositol 4-phosphate (1-16:1, 2-18:1) => ADP + 1-phosphatidyl-1D-myo-inositol 4,5-bisphosphate (1-16:1, 2-18:1)  (cell envelope)
   Genes: MSS4 [YDR208W]
   Evidence: PMID 22345606
   Note: model.S(600,1557) curated (PR #222)

152. PI 4,5-P2 phosphatase (1-16:1, 2-18:1), cell envelope, EC 3.1.3.-, 3.1.3.36
   1-phosphatidyl-1D-myo-inositol 4,5-bisphosphate (1-16:1, 2-18:1) + H2O => 2 H+ + 1-phosphatidyl-1D-myo-inositol 4-phosphate (1-16:1, 2-18:1) + phosphate  (cell envelope)
   Genes: INP51 [YIL002C] or INP52 [YNL106C] or INP53 [YOR109W]
   Evidence: PMID 22345606
   Note: model.S(600,1871) curated (PR #222)

153. PI 4-P phosphatase (1-16:1, 2-18:1), cell envelope, EC 3.1.3.-, 3.1.3.36
   1-phosphatidyl-1D-myo-inositol 4-phosphate (1-16:1, 2-18:1) + H2O => 2 H+ + 1-phosphatidyl-1D-myo-inositol (1-16:1, 2-18:1) + phosphate  (cell envelope)
   Genes: INP52 [YNL106C] or INP53 [YOR109W]
   Evidence: PMID 22345606
   Note: model.S(600,1823) curated (PR #222)

154. PI 3,5-P2 phosphatase (1-18:0, 2-18:1), cell envelope, EC 3.1.3.-, 3.1.3.36
   H2O + 1-phosphatidyl-1D-myo-inositol 3,5-bisphosphate (1-18:0, 2-18:1) => 2 H+ + phosphate + 1-phosphatidyl-1D-myo-inositol 3-phosphate (1-18:0, 2-18:1)  (cell envelope)
   Genes: INP52 [YNL106C] or INP53 [YOR109W]
   Evidence: PMID 22345606
   Note: model.S(600,1856) curated (PR #222)

155. PI 3-P phosphatase (1-18:0, 2-18:1), cell envelope, EC 3.1.3.-, 3.1.3.36
   H2O + 1-phosphatidyl-1D-myo-inositol 3-phosphate (1-18:0, 2-18:1) => 2 H+ + 1-phosphatidyl-1D-myo-inositol (1-18:0, 2-18:1) + phosphate  (cell envelope)
   Genes: INP52 [YNL106C] or INP53 [YOR109W]
   Evidence: PMID 22345606
   Note: model.S(600,1792) curated (PR #222)

156. phosphatidylinositol 4-kinase (1-18:0, 2-18:1), cell envelope, EC 2.7.1.67
   H+ + ATP + 1-phosphatidyl-1D-myo-inositol (1-18:0, 2-18:1) => ADP + 1-phosphatidyl-1D-myo-inositol 4-phosphate (1-18:0, 2-18:1)  (cell envelope)
   Genes: LSB6 [YJL100W] or STT4 [YLR305C]
   Evidence: PMID 22345606
   Note: model.S(600,1510) curated (PR #222)

157. PI 4-P 5-kinase (1-18:0, 2-18:1), cell envelope, EC 2.7.1.68
   H+ + ATP + 1-phosphatidyl-1D-myo-inositol 4-phosphate (1-18:0, 2-18:1) => ADP + 1-phosphatidyl-1D-myo-inositol 4,5-bisphosphate (1-18:0, 2-18:1)  (cell envelope)
   Genes: MSS4 [YDR208W]
   Evidence: PMID 22345606
   Note: model.S(600,1558) curated (PR #222)

158. PI 4,5-P2 phosphatase (1-18:0, 2-18:1), cell envelope, EC 3.1.3.-, 3.1.3.36
   1-phosphatidyl-1D-myo-inositol 4,5-bisphosphate (1-18:0, 2-18:1) + H2O => 2 H+ + 1-phosphatidyl-1D-myo-inositol 4-phosphate (1-18:0, 2-18:1) + phosphate  (cell envelope)
   Genes: INP51 [YIL002C] or INP52 [YNL106C] or INP53 [YOR109W]
   Evidence: PMID 22345606
   Note: model.S(600,1872) curated (PR #222)

159. PI 4-P phosphatase (1-18:0, 2-18:1), cell envelope, EC 3.1.3.-, 3.1.3.36
   1-phosphatidyl-1D-myo-inositol 4-phosphate (1-18:0, 2-18:1) + H2O => 2 H+ + 1-phosphatidyl-1D-myo-inositol (1-18:0, 2-18:1) + phosphate  (cell envelope)
   Genes: INP52 [YNL106C] or INP53 [YOR109W]
   Evidence: PMID 22345606
   Note: model.S(600,1824) curated (PR #222)

160. PI 3,5-P2 phosphatase (1-18:1, 2-18:1), cell envelope, EC 3.1.3.-, 3.1.3.36
   H2O + 1-phosphatidyl-1D-myo-inositol 3,5-bisphosphate (1-18:1, 2-18:1) => 2 H+ + phosphate + 1-phosphatidyl-1D-myo-inositol 3-phosphate (1-18:1, 2-18:1)  (cell envelope)
   Genes: INP52 [YNL106C] or INP53 [YOR109W]
   Evidence: PMID 22345606
   Note: model.S(600,1857) curated (PR #222)

161. PI 3-P phosphatase (1-18:1, 2-18:1), cell envelope, EC 3.1.3.-, 3.1.3.36
   H2O + 1-phosphatidyl-1D-myo-inositol 3-phosphate (1-18:1, 2-18:1) => 2 H+ + 1-phosphatidyl-1D-myo-inositol (1-18:1, 2-18:1) + phosphate  (cell envelope)
   Genes: INP52 [YNL106C] or INP53 [YOR109W]
   Evidence: PMID 22345606
   Note: model.S(600,1793) curated (PR #222)

162. phosphatidylinositol 4-kinase (1-18:1, 2-18:1), cell envelope, EC 2.7.1.67
   H+ + ATP + 1-phosphatidyl-1D-myo-inositol (1-18:1, 2-18:1) => ADP + 1-phosphatidyl-1D-myo-inositol 4-phosphate (1-18:1, 2-18:1)  (cell envelope)
   Genes: LSB6 [YJL100W] or STT4 [YLR305C]
   Evidence: PMID 22345606
   Note: model.S(600,1511) curated (PR #222)

163. PI 4-P 5-kinase (1-18:1, 2-18:1), cell envelope, EC 2.7.1.68
   H+ + ATP + 1-phosphatidyl-1D-myo-inositol 4-phosphate (1-18:1, 2-18:1) => ADP + 1-phosphatidyl-1D-myo-inositol 4,5-bisphosphate (1-18:1, 2-18:1)  (cell envelope)
   Genes: MSS4 [YDR208W]
   Evidence: PMID 22345606
   Note: model.S(600,1559) curated (PR #222)

164. PI 4,5-P2 phosphatase (1-18:1, 2-18:1), cell envelope, EC 3.1.3.-, 3.1.3.36
   1-phosphatidyl-1D-myo-inositol 4,5-bisphosphate (1-18:1, 2-18:1) + H2O => 2 H+ + 1-phosphatidyl-1D-myo-inositol 4-phosphate (1-18:1, 2-18:1) + phosphate  (cell envelope)
   Genes: INP51 [YIL002C] or INP52 [YNL106C] or INP53 [YOR109W]
   Evidence: PMID 22345606
   Note: model.S(600,1873) curated (PR #222)

165. PI 4-P phosphatase (1-18:1, 2-18:1), cell envelope, EC 3.1.3.-, 3.1.3.36
   1-phosphatidyl-1D-myo-inositol 4-phosphate (1-18:1, 2-18:1) + H2O => 2 H+ + 1-phosphatidyl-1D-myo-inositol (1-18:1, 2-18:1) + phosphate  (cell envelope)
   Genes: INP52 [YNL106C] or INP53 [YOR109W]
   Evidence: PMID 22345606
   Note: model.S(600,1825) curated (PR #222)

166. PI 3,5-P2 phosphatase (1-16:0, 2-16:1), cytoplasm, EC 3.1.3.-, 3.1.3.36
   H2O + 1-phosphatidyl-1D-myo-inositol 3,5-bisphosphate (1-16:0, 2-16:1) => 2 H+ + phosphate + 1-phosphatidyl-1D-myo-inositol 3-phosphate (1-16:0, 2-16:1)  (cytoplasm)
   Genes: INP52 [YNL106C] or INP53 [YOR109W]
   Evidence: PMID 22345606
   Note: model.S(601,1858) curated (PR #222)

167. PI 3-P phosphatase (1-16:0, 2-16:1), cytoplasm, EC 3.1.3.-, 3.1.3.36, 3.1.3.64
   H2O + 1-phosphatidyl-1D-myo-inositol 3-phosphate (1-16:0, 2-16:1) => 2 H+ + phosphate + 1-phosphatidyl-1D-myo-inositol (1-16:0, 2-16:1)  (cytoplasm)
   Genes: YMR1 [YJR110W] or INP52 [YNL106C] or INP53 [YOR109W]
   Evidence: PMID 22345606
   Note: model.S(601,1794) curated (PR #222)

168. PI 3,5-P2 phosphatase (1-16:1, 2-16:1), cytoplasm, EC 3.1.3.-, 3.1.3.36
   H2O + 1-phosphatidyl-1D-myo-inositol 3,5-bisphosphate (1-16:1, 2-16:1) => 2 H+ + phosphate + 1-phosphatidyl-1D-myo-inositol 3-phosphate (1-16:1, 2-16:1)  (cytoplasm)
   Genes: INP52 [YNL106C] or INP53 [YOR109W]
   Evidence: PMID 22345606
   Note: model.S(601,1859) curated (PR #222)

169. PI 3-P phosphatase (1-16:1, 2-16:1), cytoplasm, EC 3.1.3.-, 3.1.3.36, 3.1.3.64
   H2O + 1-phosphatidyl-1D-myo-inositol 3-phosphate (1-16:1, 2-16:1) => 2 H+ + phosphate + 1-phosphatidyl-1D-myo-inositol (1-16:1, 2-16:1)  (cytoplasm)
   Genes: YMR1 [YJR110W] or INP52 [YNL106C] or INP53 [YOR109W]
   Evidence: PMID 22345606
   Note: model.S(601,1795) curated (PR #222)

170. PI 3,5-P2 phosphatase (1-18:0, 2-16:1), cytoplasm, EC 3.1.3.-, 3.1.3.36
   H2O + 1-phosphatidyl-1D-myo-inositol 3,5-bisphosphate (1-18:0, 2-16:1) => 2 H+ + phosphate + 1-phosphatidyl-1D-myo-inositol 3-phosphate (1-18:0, 2-16:1)  (cytoplasm)
   Genes: INP52 [YNL106C] or INP53 [YOR109W]
   Evidence: PMID 22345606
   Note: model.S(601,1860) curated (PR #222)

171. PI 3-P phosphatase (1-18:0, 2-16:1), cytoplasm, EC 3.1.3.-, 3.1.3.36, 3.1.3.64
   H2O + 1-phosphatidyl-1D-myo-inositol 3-phosphate (1-18:0, 2-16:1) => 2 H+ + phosphate + 1-phosphatidyl-1D-myo-inositol (1-18:0, 2-16:1)  (cytoplasm)
   Genes: YMR1 [YJR110W] or INP52 [YNL106C] or INP53 [YOR109W]
   Evidence: PMID 22345606
   Note: model.S(601,1796) curated (PR #222)

172. PI 3,5-P2 phosphatase (1-18:1, 2-16:1), cytoplasm, EC 3.1.3.-, 3.1.3.36
   H2O + 1-phosphatidyl-1D-myo-inositol 3,5-bisphosphate (1-18:1, 2-16:1) => 2 H+ + phosphate + 1-phosphatidyl-1D-myo-inositol 3-phosphate (1-18:1, 2-16:1)  (cytoplasm)
   Genes: INP52 [YNL106C] or INP53 [YOR109W]
   Evidence: PMID 22345606
   Note: model.S(601,1861) curated (PR #222)

173. PI 3-P phosphatase (1-18:1, 2-16:1), cytoplasm, EC 3.1.3.-, 3.1.3.36, 3.1.3.64
   H2O + 1-phosphatidyl-1D-myo-inositol 3-phosphate (1-18:1, 2-16:1) => 2 H+ + phosphate + 1-phosphatidyl-1D-myo-inositol (1-18:1, 2-16:1)  (cytoplasm)
   Genes: YMR1 [YJR110W] or INP52 [YNL106C] or INP53 [YOR109W]
   Evidence: PMID 22345606
   Note: model.S(601,1797) curated (PR #222)

174. PI 3,5-P2 phosphatase (1-16:0, 2-18:1), cytoplasm, EC 3.1.3.-, 3.1.3.36
   H2O + 1-phosphatidyl-1D-myo-inositol 3,5-bisphosphate (1-16:0, 2-18:1) => 2 H+ + phosphate + 1-phosphatidyl-1D-myo-inositol 3-phosphate (1-16:0, 2-18:1)  (cytoplasm)
   Genes: INP52 [YNL106C] or INP53 [YOR109W]
   Evidence: PMID 22345606
   Note: model.S(601,1862) curated (PR #222)

175. PI 3-P phosphatase (1-16:0, 2-18:1), cytoplasm, EC 3.1.3.-, 3.1.3.36, 3.1.3.64
   H2O + 1-phosphatidyl-1D-myo-inositol 3-phosphate (1-16:0, 2-18:1) => 2 H+ + phosphate + 1-phosphatidyl-1D-myo-inositol (1-16:0, 2-18:1)  (cytoplasm)
   Genes: YMR1 [YJR110W] or INP52 [YNL106C] or INP53 [YOR109W]
   Evidence: PMID 22345606
   Note: model.S(601,1798) curated (PR #222)

176. PI 3,5-P2 phosphatase (1-16:1, 2-18:1), cytoplasm, EC 3.1.3.-, 3.1.3.36
   H2O + 1-phosphatidyl-1D-myo-inositol 3,5-bisphosphate (1-16:1, 2-18:1) => 2 H+ + phosphate + 1-phosphatidyl-1D-myo-inositol 3-phosphate (1-16:1, 2-18:1)  (cytoplasm)
   Genes: INP52 [YNL106C] or INP53 [YOR109W]
   Evidence: PMID 22345606
   Note: model.S(601,1863) curated (PR #222)

177. PI 3-P phosphatase (1-16:1, 2-18:1), cytoplasm, EC 3.1.3.-, 3.1.3.36, 3.1.3.64
   H2O + 1-phosphatidyl-1D-myo-inositol 3-phosphate (1-16:1, 2-18:1) => 2 H+ + phosphate + 1-phosphatidyl-1D-myo-inositol (1-16:1, 2-18:1)  (cytoplasm)
   Genes: YMR1 [YJR110W] or INP52 [YNL106C] or INP53 [YOR109W]
   Evidence: PMID 22345606
   Note: model.S(601,1799) curated (PR #222)

178. PI 3,5-P2 phosphatase (1-18:0, 2-18:1), cytoplasm, EC 3.1.3.-, 3.1.3.36
   H2O + 1-phosphatidyl-1D-myo-inositol 3,5-bisphosphate (1-18:0, 2-18:1) => 2 H+ + phosphate + 1-phosphatidyl-1D-myo-inositol 3-phosphate (1-18:0, 2-18:1)  (cytoplasm)
   Genes: INP52 [YNL106C] or INP53 [YOR109W]
   Evidence: PMID 22345606
   Note: model.S(601,1864) curated (PR #222)

179. PI 3-P phosphatase (1-18:0, 2-18:1), cytoplasm, EC 3.1.3.-, 3.1.3.36, 3.1.3.64
   H2O + 1-phosphatidyl-1D-myo-inositol 3-phosphate (1-18:0, 2-18:1) => 2 H+ + phosphate + 1-phosphatidyl-1D-myo-inositol (1-18:0, 2-18:1)  (cytoplasm)
   Genes: YMR1 [YJR110W] or INP52 [YNL106C] or INP53 [YOR109W]
   Evidence: PMID 22345606
   Note: model.S(601,1800) curated (PR #222)

180. PI 3,5-P2 phosphatase (1-18:1, 2-18:1), cytoplasm, EC 3.1.3.-, 3.1.3.36
   H2O + 1-phosphatidyl-1D-myo-inositol 3,5-bisphosphate (1-18:1, 2-18:1) => 2 H+ + phosphate + 1-phosphatidyl-1D-myo-inositol 3-phosphate (1-18:1, 2-18:1)  (cytoplasm)
   Genes: INP52 [YNL106C] or INP53 [YOR109W]
   Evidence: PMID 22345606
   Note: model.S(601,1865) curated (PR #222)

181. PI 3-P phosphatase (1-18:1, 2-18:1), cytoplasm, EC 3.1.3.-, 3.1.3.36, 3.1.3.64
   H2O + 1-phosphatidyl-1D-myo-inositol 3-phosphate (1-18:1, 2-18:1) => 2 H+ + phosphate + 1-phosphatidyl-1D-myo-inositol (1-18:1, 2-18:1)  (cytoplasm)
   Genes: YMR1 [YJR110W] or INP52 [YNL106C] or INP53 [YOR109W]
   Evidence: PMID 22345606
   Note: model.S(601,1801) curated (PR #222)

182. PI 4,5-P2 phosphatase (1-16:0, 2-16:1), cytoplasm, EC 3.1.3.-, 3.1.3.36
   H2O + 1-phosphatidyl-1D-myo-inositol 4,5-bisphosphate (1-16:0, 2-16:1) => 2 H+ + phosphate + 1-phosphatidyl-1D-myo-inositol 4-phosphate (1-16:0, 2-16:1)  (cytoplasm)
   Genes: INP51 [YIL002C] or INP52 [YNL106C] or INP53 [YOR109W]
   Evidence: PMID 22345606
   Note: model.S(601,1874) curated (PR #222)

183. PI 4-P phosphatase (1-16:0, 2-16:1), cytoplasm, EC 3.1.3.-, 3.1.3.36
   H2O + 1-phosphatidyl-1D-myo-inositol 4-phosphate (1-16:0, 2-16:1) => 2 H+ + phosphate + 1-phosphatidyl-1D-myo-inositol (1-16:0, 2-16:1)  (cytoplasm)
   Genes: INP52 [YNL106C] or INP53 [YOR109W]
   Evidence: PMID 22345606
   Note: model.S(601,1826) curated (PR #222)

184. PI 4,5-P2 phosphatase (1-16:1, 2-16:1), cytoplasm, EC 3.1.3.-, 3.1.3.36
   H2O + 1-phosphatidyl-1D-myo-inositol 4,5-bisphosphate (1-16:1, 2-16:1) => 2 H+ + phosphate + 1-phosphatidyl-1D-myo-inositol 4-phosphate (1-16:1, 2-16:1)  (cytoplasm)
   Genes: INP51 [YIL002C] or INP52 [YNL106C] or INP53 [YOR109W]
   Evidence: PMID 22345606
   Note: model.S(601,1875) curated (PR #222)

185. PI 4-P phosphatase (1-16:1, 2-16:1), cytoplasm, EC 3.1.3.-, 3.1.3.36
   H2O + 1-phosphatidyl-1D-myo-inositol 4-phosphate (1-16:1, 2-16:1) => 2 H+ + phosphate + 1-phosphatidyl-1D-myo-inositol (1-16:1, 2-16:1)  (cytoplasm)
   Genes: INP52 [YNL106C] or INP53 [YOR109W]
   Evidence: PMID 22345606
   Note: model.S(601,1827) curated (PR #222)

186. PI 4,5-P2 phosphatase (1-18:0, 2-16:1), cytoplasm, EC 3.1.3.-, 3.1.3.36
   H2O + 1-phosphatidyl-1D-myo-inositol 4,5-bisphosphate (1-18:0, 2-16:1) => 2 H+ + phosphate + 1-phosphatidyl-1D-myo-inositol 4-phosphate (1-18:0, 2-16:1)  (cytoplasm)
   Genes: INP51 [YIL002C] or INP52 [YNL106C] or INP53 [YOR109W]
   Evidence: PMID 22345606
   Note: model.S(601,1876) curated (PR #222)

187. PI 4-P phosphatase (1-18:0, 2-16:1), cytoplasm, EC 3.1.3.-, 3.1.3.36
   H2O + 1-phosphatidyl-1D-myo-inositol 4-phosphate (1-18:0, 2-16:1) => 2 H+ + phosphate + 1-phosphatidyl-1D-myo-inositol (1-18:0, 2-16:1)  (cytoplasm)
   Genes: INP52 [YNL106C] or INP53 [YOR109W]
   Evidence: PMID 22345606
   Note: model.S(601,1828) curated (PR #222)

188. PI 4,5-P2 phosphatase (1-18:1, 2-16:1), cytoplasm, EC 3.1.3.-, 3.1.3.36
   H2O + 1-phosphatidyl-1D-myo-inositol 4,5-bisphosphate (1-18:1, 2-16:1) => 2 H+ + phosphate + 1-phosphatidyl-1D-myo-inositol 4-phosphate (1-18:1, 2-16:1)  (cytoplasm)
   Genes: INP51 [YIL002C] or INP52 [YNL106C] or INP53 [YOR109W]
   Evidence: PMID 22345606
   Note: model.S(601,1877) curated (PR #222)

189. PI 4-P phosphatase (1-18:1, 2-16:1), cytoplasm, EC 3.1.3.-, 3.1.3.36
   H2O + 1-phosphatidyl-1D-myo-inositol 4-phosphate (1-18:1, 2-16:1) => 2 H+ + phosphate + 1-phosphatidyl-1D-myo-inositol (1-18:1, 2-16:1)  (cytoplasm)
   Genes: INP52 [YNL106C] or INP53 [YOR109W]
   Evidence: PMID 22345606
   Note: model.S(601,1829) curated (PR #222)

190. PI 4,5-P2 phosphatase (1-16:0, 2-18:1), cytoplasm, EC 3.1.3.-, 3.1.3.36
   H2O + 1-phosphatidyl-1D-myo-inositol 4,5-bisphosphate (1-16:0, 2-18:1) => 2 H+ + phosphate + 1-phosphatidyl-1D-myo-inositol 4-phosphate (1-16:0, 2-18:1)  (cytoplasm)
   Genes: INP51 [YIL002C] or INP52 [YNL106C] or INP53 [YOR109W]
   Evidence: PMID 22345606
   Note: model.S(601,1878) curated (PR #222)

191. PI 4-P phosphatase (1-16:0, 2-18:1), cytoplasm, EC 3.1.3.-, 3.1.3.36
   H2O + 1-phosphatidyl-1D-myo-inositol 4-phosphate (1-16:0, 2-18:1) => 2 H+ + phosphate + 1-phosphatidyl-1D-myo-inositol (1-16:0, 2-18:1)  (cytoplasm)
   Genes: INP52 [YNL106C] or INP53 [YOR109W]
   Evidence: PMID 22345606
   Note: model.S(601,1830) curated (PR #222)

192. PI 4,5-P2 phosphatase (1-16:1, 2-18:1), cytoplasm, EC 3.1.3.-, 3.1.3.36
   H2O + 1-phosphatidyl-1D-myo-inositol 4,5-bisphosphate (1-16:1, 2-18:1) => 2 H+ + phosphate + 1-phosphatidyl-1D-myo-inositol 4-phosphate (1-16:1, 2-18:1)  (cytoplasm)
   Genes: INP51 [YIL002C] or INP52 [YNL106C] or INP53 [YOR109W]
   Evidence: PMID 22345606
   Note: model.S(601,1879) curated (PR #222)

193. PI 4-P phosphatase (1-16:1, 2-18:1), cytoplasm, EC 3.1.3.-, 3.1.3.36
   H2O + 1-phosphatidyl-1D-myo-inositol 4-phosphate (1-16:1, 2-18:1) => 2 H+ + phosphate + 1-phosphatidyl-1D-myo-inositol (1-16:1, 2-18:1)  (cytoplasm)
   Genes: INP52 [YNL106C] or INP53 [YOR109W]
   Evidence: PMID 22345606
   Note: model.S(601,1831) curated (PR #222)

194. PI 4,5-P2 phosphatase (1-18:0, 2-18:1), cytoplasm, EC 3.1.3.-, 3.1.3.36
   H2O + 1-phosphatidyl-1D-myo-inositol 4,5-bisphosphate (1-18:0, 2-18:1) => 2 H+ + phosphate + 1-phosphatidyl-1D-myo-inositol 4-phosphate (1-18:0, 2-18:1)  (cytoplasm)
   Genes: INP51 [YIL002C] or INP52 [YNL106C] or INP53 [YOR109W]
   Evidence: PMID 22345606
   Note: model.S(601,1880) curated (PR #222)

195. PI 4-P phosphatase (1-18:0, 2-18:1), cytoplasm, EC 3.1.3.-, 3.1.3.36
   H2O + 1-phosphatidyl-1D-myo-inositol 4-phosphate (1-18:0, 2-18:1) => 2 H+ + phosphate + 1-phosphatidyl-1D-myo-inositol (1-18:0, 2-18:1)  (cytoplasm)
   Genes: INP52 [YNL106C] or INP53 [YOR109W]
   Evidence: PMID 22345606
   Note: model.S(601,1832) curated (PR #222)

196. PI 4,5-P2 phosphatase (1-18:1, 2-18:1), cytoplasm, EC 3.1.3.-, 3.1.3.36
   H2O + 1-phosphatidyl-1D-myo-inositol 4,5-bisphosphate (1-18:1, 2-18:1) => 2 H+ + phosphate + 1-phosphatidyl-1D-myo-inositol 4-phosphate (1-18:1, 2-18:1)  (cytoplasm)
   Genes: INP51 [YIL002C] or INP52 [YNL106C] or INP53 [YOR109W]
   Evidence: PMID 22345606
   Note: model.S(601,1881) curated (PR #222)

197. PI 4-P phosphatase (1-18:1, 2-18:1), cytoplasm, EC 3.1.3.-, 3.1.3.36
   H2O + 1-phosphatidyl-1D-myo-inositol 4-phosphate (1-18:1, 2-18:1) => 2 H+ + phosphate + 1-phosphatidyl-1D-myo-inositol (1-18:1, 2-18:1)  (cytoplasm)
   Genes: INP52 [YNL106C] or INP53 [YOR109W]
   Evidence: PMID 22345606
   Note: model.S(601,1833) curated (PR #222)

198. PI 4,5-P2 phosphatase (1-16:0, 2-16:1), ER membrane, EC 3.1.3.36
   H2O + 1-phosphatidyl-1D-myo-inositol 4,5-bisphosphate (1-16:0, 2-16:1) => 2 H+ + phosphate + 1-phosphatidyl-1D-myo-inositol 4-phosphate (1-16:0, 2-16:1)  (endoplasmic reticulum membrane)
   Genes: INP54 [YOL065C]
   Evidence: PMID 22345606
   Note: model.S(1281,1882) curated (PR #222)

199. PI 4-P phosphatase (1-16:0, 2-16:1), ER membrane, EC 3.1.3.-
   H2O + 1-phosphatidyl-1D-myo-inositol 4-phosphate (1-16:0, 2-16:1) => 2 H+ + phosphate + 1-phosphatidyl-1D-myo-inositol (1-16:0, 2-16:1)  (endoplasmic reticulum membrane)
   Genes: SAC1 [YKL212W]
   Evidence: PMID 22345606
   Note: model.S(1281,1834) curated (PR #222)

200. PI 4,5-P2 phosphatase (1-16:1, 2-16:1), ER membrane, EC 3.1.3.36
   H2O + 1-phosphatidyl-1D-myo-inositol 4,5-bisphosphate (1-16:1, 2-16:1) => 2 H+ + phosphate + 1-phosphatidyl-1D-myo-inositol 4-phosphate (1-16:1, 2-16:1)  (endoplasmic reticulum membrane)
   Genes: INP54 [YOL065C]
   Evidence: PMID 22345606
   Note: model.S(1281,1883) curated (PR #222)

201. PI 4-P phosphatase (1-16:1, 2-16:1), ER membrane, EC 3.1.3.-
   H2O + 1-phosphatidyl-1D-myo-inositol 4-phosphate (1-16:1, 2-16:1) => 2 H+ + phosphate + 1-phosphatidyl-1D-myo-inositol (1-16:1, 2-16:1)  (endoplasmic reticulum membrane)
   Genes: SAC1 [YKL212W]
   Evidence: PMID 22345606
   Note: model.S(1281,1835) curated (PR #222)

202. PI 4,5-P2 phosphatase (1-18:0, 2-16:1), ER membrane, EC 3.1.3.36
   H2O + 1-phosphatidyl-1D-myo-inositol 4,5-bisphosphate (1-18:0, 2-16:1) => 2 H+ + phosphate + 1-phosphatidyl-1D-myo-inositol 4-phosphate (1-18:0, 2-16:1)  (endoplasmic reticulum membrane)
   Genes: INP54 [YOL065C]
   Evidence: PMID 22345606
   Note: model.S(1281,1884) curated (PR #222)

203. PI 4-P phosphatase (1-18:0, 2-16:1), ER membrane, EC 3.1.3.-
   H2O + 1-phosphatidyl-1D-myo-inositol 4-phosphate (1-18:0, 2-16:1) => 2 H+ + phosphate + 1-phosphatidyl-1D-myo-inositol (1-18:0, 2-16:1)  (endoplasmic reticulum membrane)
   Genes: SAC1 [YKL212W]
   Evidence: PMID 22345606
   Note: model.S(1281,1836) curated (PR #222)

204. PI 4,5-P2 phosphatase (1-18:1, 2-16:1), ER membrane, EC 3.1.3.36
   H2O + 1-phosphatidyl-1D-myo-inositol 4,5-bisphosphate (1-18:1, 2-16:1) => 2 H+ + phosphate + 1-phosphatidyl-1D-myo-inositol 4-phosphate (1-18:1, 2-16:1)  (endoplasmic reticulum membrane)
   Genes: INP54 [YOL065C]
   Evidence: PMID 22345606
   Note: model.S(1281,1885) curated (PR #222)

205. PI 4-P phosphatase (1-18:1, 2-16:1), ER membrane, EC 3.1.3.-
   H2O + 1-phosphatidyl-1D-myo-inositol 4-phosphate (1-18:1, 2-16:1) => 2 H+ + phosphate + 1-phosphatidyl-1D-myo-inositol (1-18:1, 2-16:1)  (endoplasmic reticulum membrane)
   Genes: SAC1 [YKL212W]
   Evidence: PMID 22345606
   Note: model.S(1281,1837) curated (PR #222)

206. PI 4,5-P2 phosphatase (1-16:0, 2-18:1), ER membrane, EC 3.1.3.36
   H2O + 1-phosphatidyl-1D-myo-inositol 4,5-bisphosphate (1-16:0, 2-18:1) => 2 H+ + phosphate + 1-phosphatidyl-1D-myo-inositol 4-phosphate (1-16:0, 2-18:1)  (endoplasmic reticulum membrane)
   Genes: INP54 [YOL065C]
   Evidence: PMID 22345606
   Note: model.S(1281,1886) curated (PR #222)

207. PI 4-P phosphatase (1-16:0, 2-18:1), ER membrane, EC 3.1.3.-
   H2O + 1-phosphatidyl-1D-myo-inositol 4-phosphate (1-16:0, 2-18:1) => 2 H+ + phosphate + 1-phosphatidyl-1D-myo-inositol (1-16:0, 2-18:1)  (endoplasmic reticulum membrane)
   Genes: SAC1 [YKL212W]
   Evidence: PMID 22345606
   Note: model.S(1281,1838) curated (PR #222)

208. PI 4,5-P2 phosphatase (1-16:1, 2-18:1), ER membrane, EC 3.1.3.36
   H2O + 1-phosphatidyl-1D-myo-inositol 4,5-bisphosphate (1-16:1, 2-18:1) => 2 H+ + phosphate + 1-phosphatidyl-1D-myo-inositol 4-phosphate (1-16:1, 2-18:1)  (endoplasmic reticulum membrane)
   Genes: INP54 [YOL065C]
   Evidence: PMID 22345606
   Note: model.S(1281,1887) curated (PR #222)

209. PI 4-P phosphatase (1-16:1, 2-18:1), ER membrane, EC 3.1.3.-
   H2O + 1-phosphatidyl-1D-myo-inositol 4-phosphate (1-16:1, 2-18:1) => 2 H+ + phosphate + 1-phosphatidyl-1D-myo-inositol (1-16:1, 2-18:1)  (endoplasmic reticulum membrane)
   Genes: SAC1 [YKL212W]
   Evidence: PMID 22345606
   Note: model.S(1281,1839) curated (PR #222)

210. PI 4,5-P2 phosphatase (1-18:0, 2-18:1), ER membrane, EC 3.1.3.36
   H2O + 1-phosphatidyl-1D-myo-inositol 4,5-bisphosphate (1-18:0, 2-18:1) => 2 H+ + phosphate + 1-phosphatidyl-1D-myo-inositol 4-phosphate (1-18:0, 2-18:1)  (endoplasmic reticulum membrane)
   Genes: INP54 [YOL065C]
   Evidence: PMID 22345606
   Note: model.S(1281,1888) curated (PR #222)

211. PI 4-P phosphatase (1-18:0, 2-18:1), ER membrane, EC 3.1.3.-
   H2O + 1-phosphatidyl-1D-myo-inositol 4-phosphate (1-18:0, 2-18:1) => 2 H+ + phosphate + 1-phosphatidyl-1D-myo-inositol (1-18:0, 2-18:1)  (endoplasmic reticulum membrane)
   Genes: SAC1 [YKL212W]
   Evidence: PMID 22345606
   Note: model.S(1281,1840) curated (PR #222)

212. PI 4,5-P2 phosphatase (1-18:1, 2-18:1), ER membrane, EC 3.1.3.36
   H2O + 1-phosphatidyl-1D-myo-inositol 4,5-bisphosphate (1-18:1, 2-18:1) => 2 H+ + phosphate + 1-phosphatidyl-1D-myo-inositol 4-phosphate (1-18:1, 2-18:1)  (endoplasmic reticulum membrane)
   Genes: INP54 [YOL065C]
   Evidence: PMID 22345606
   Note: model.S(1281,1889) curated (PR #222)

213. PI 4-P phosphatase (1-18:1, 2-18:1), ER membrane, EC 3.1.3.-
   H2O + 1-phosphatidyl-1D-myo-inositol 4-phosphate (1-18:1, 2-18:1) => 2 H+ + phosphate + 1-phosphatidyl-1D-myo-inositol (1-18:1, 2-18:1)  (endoplasmic reticulum membrane)
   Genes: SAC1 [YKL212W]
   Evidence: PMID 22345606
   Note: model.S(1281,1841) curated (PR #222)

Subsystem: Inositol phosphate metabolism